One subsystem of AGORA2 Salmonella enterica subsp enterica serovar Heidelberg str 41573, a genome-scale metabolic model of Salmonella enterica subsp enterica serovar Heidelberg str 41573, version 2.01: 3 reactions and 1 gene.

1. 3-fluorocyclohexadiene-cis,cis-1,2-diol-1-carboxylate:NAD+oxidoreductase (decarboxylating)
   3-Fluorocyclohexadiene-cis,cis-1,2-diol-1-carboxylate + Nicotinamide adenine dinucleotide → 3-Fluorocatechol + Carbon dioxide + Nicotinamide adenine dinucleotide - reduced  (cytosol)
   Genes: WP_000145522.1

2. 4-fluorocyclohexadiene-cis,cis-1,2-diol-1-carboxylate:NAD+oxidoreductase (decarboxylating)
   4-Fluorocyclohexadiene-cis,cis-1,2-diol-1-carboxylate + Nicotinamide adenine dinucleotide ⇌ 4-Fluorocatechol + Carbon dioxide + Nicotinamide adenine dinucleotide - reduced  (cytosol)
   Genes: WP_000145522.1

3. 5-Fluorocyclohexadiene-cis,cis-1,2-diol-1-carboxylate:NAD+oxidoreductase (decarboxylating)
   5-Fluorocyclohexadiene-cis,cis-1,2-diol-1-carboxylate + Nicotinamide adenine dinucleotide ⇌ 4-Fluorocatechol + Carbon dioxide + Nicotinamide adenine dinucleotide - reduced  (cytosol)
   Genes: WP_000145522.1

Subsystem: Fluorobenzoate degradation